Aminosugar metabolism in Escherichia coli TA206
Subsystem of AGORA2 Escherichia coli TA206, a genome-scale metabolic model of Escherichia coli TA206, version 2.01. It holds 13 reactions and 12 genes.

1. N-Acetylneuraminate lyase, EC 4.1.3.3
   N-acetylneuraminate => N-acetyl-D-mannosamine + Pyruvate  (cytosol)
   Genes: ECKG_RS08300

2. N-Acetyl-D-Mannosamine Kinase, EC 2.7.1.60
   N-acetyl-D-mannosamine + ATP => N-acetyl-D-mannosamine 6-phosphate(2-) + ADP + H+  (cytosol)
   Genes: ECKG_RS08315

3. N-acetylmannosamine 6-phosphate epimerase, EC 5.1.3.9
   N-acetyl-D-mannosamine 6-phosphate(2-) <=> N-acetyl-D-glucosamine 6-phosphate(2-)  (cytosol)
   Genes: ECKG_RS08310

4. N-Acetylglucosamine-6-Phosphate Deacetylase, EC 3.5.1.25
   N-acetyl-D-glucosamine 6-phosphate(2-) + H2O => Acetate + D-Glucosamine 6-phosphate  (cytosol)
   Genes: ECKG_RS20895

5. Glucosamine-6-Phosphate Deaminase, EC 3.5.99.6
   D-Glucosamine 6-phosphate + H2O => D-Fructose 6-phosphate + Ammonium  (cytosol)
   Genes: ECKG_RS20890

6. Glutamine-Fructose-6-Phosphate Transaminase, EC 2.6.1.16
   D-Fructose 6-phosphate + L-glutamine => D-Glucosamine 6-phosphate + L-glutamate  (cytosol)
   Genes: 656440.3.4045.peg

7. UDP-N-acetyl-D-glucosamine 2-epimerase (Hydrolysis), EC 3.2.1.183, 5.1.3.14, 5.1.3.7
   H2O + UDP-N-acetyl-alpha-D-glucosamine(2-) <=> N-acetyl-D-mannosamine + H+ + UDP  (cytosol)
   Genes: ECKG_RS05310

8. UDP-N-Acetylglucosamine Diphosphorylase, EC 2.7.7.23
   N-Acetyl-D-glucosamine 1-phosphate + H+ + UTP => Diphosphate + UDP-N-acetyl-alpha-D-glucosamine(2-)  (cytosol)
   Genes: 656440.3.4046_5_4.peg

9. UDP-N-acetylglucosamine 2-epimerase, EC 5.1.3.14
   UDP-N-acetyl-alpha-D-glucosamine(2-) <=> UDP-N-acetyl-D-mannosamine  (cytosol)
   Genes: ECKG_RS05310

10. UDP-N-acetyl-D-mannosamine oxidoreductase, EC 1.1.1.336
   H2O + 2 NAD+ + UDP-N-acetyl-D-mannosamine => 3 H+ + 2 NADH + UDP-N-acetyl-D-mannosaminouronate  (cytosol)
   Genes: ECKG_RS05305

11. UDP-N-Acetylglucosamine 4-Epimerase, EC 5.1.3.7
   UDP-N-acetyl-alpha-D-glucosamine(2-) <=> UDP-N-acetyl-D-galactosamine(2-)  (cytosol)
   Genes: ECKG_RS20540 or ECKG_RS20540

12. UDP-N-acetylglucosamine acyltransferase, EC 2.3.1.129
   (R)-3-Hydroxytetradecanoyl-[acyl-carrier protein] + UDP-N-acetyl-alpha-D-glucosamine(2-) <=> acyl carrier protein + UDP-3-O-(3-hydroxytetradecanoyl)-N-acetylglucosamine  (cytosol)
   Genes: ECKG_RS00210

13. UDP-N-acetylglucosamine 1-carboxyvinyltransferase (EC 2.5.1.7)
   Phosphoenolpyruvate + UDP-N-acetyl-alpha-D-glucosamine(2-) <=> phosphate + UDP-N-acetyl-3-O-(1-carboxyvinyl)-D-glucosamine  (cytosol)
   Genes: ECKG_RS08445

Genes: ECKG_RS08300, ECKG_RS20895, ECKG_RS08310, ECKG_RS08315, ECKG_RS20890, 656440.3.4045.peg, ECKG_RS05305, ECKG_RS05310, ECKG_RS20540, ECKG_RS00210, ECKG_RS08445, 656440.3.4046_5_4.peg